A KEGG organism pathway
Organism: Bradyrhizobium sp. ORS 285 (Prokaryotes > Bacteria > Alphaproteobacteria > Bradyrhizobium)
Derived from the reference map by orthology, which does not show that the pathway is active here.

[Reactions]
- Squalene <=> Diploptene (R07322, EC 5.4.99.17). Catalysed by squalene-hopene/tetraprenyl-beta-curcumene cyclase: shc (BRAD285_6198).
- Squalene => Diplopterol. Squalene + H2O <=> Diplopterol (R07323, EC 4.2.1.129). Catalysed by squalene-hopene/tetraprenyl-beta-curcumene cyclase: shc.

The pathway described above: Sesquiterpenoid and triterpenoid biosynthesis - Bradyrhizobium sp. ORS 285
KEGG pathway bro00909
Class: Metabolism > Metabolism of terpenoids and polyketides
